Pathway: Purine metabolism - Streptococcus equi subsp. zooepidemicus CY
KEGG pathway sequ00230
Organism: Streptococcus equi subsp. zooepidemicus CY (Prokaryotes > Bacteria > Bacilli > Streptococcus)
Genes are placed on KEGG's reference pathway by orthology. The organism may not use every step.
Class: Metabolism > Nucleotide metabolism

De novo purine biosynthesis, PRPP + glutamine => IMP (module M00048, complete in this genome):
(1) 5-Phospho-alpha-D-ribose 1-diphosphate + L-Glutamine => 5-Phosphoribosylamine. 5-Phosphoribosylamine + Diphosphate + L-Glutamate <=> L-Glutamine + 5-Phospho-alpha-D-ribose 1-diphosphate + H2O (R01072, EC 2.4.2.14). Catalysed by amidophosphoribosyltransferase: Q426_09200.
(2) 5-Phosphoribosylamine => 5'-Phosphoribosylglycinamide. ATP + 5-Phosphoribosylamine + Glycine <=> ADP + Orthophosphate + 5'-Phosphoribosylglycinamide (R04144, EC 6.3.4.13). Catalysed by phosphoribosylamine---glycine ligase: Q426_09175.
(3) 5'-Phosphoribosylglycinamide => 5'-Phosphoribosyl-N-formylglycinamide. 10-Formyltetrahydrofolate + 5'-Phosphoribosylglycinamide <=> Tetrahydrofolate + 5'-Phosphoribosyl-N-formylglycinamide (R04325, EC 2.1.2.2). Catalysed by phosphoribosylglycinamide formyltransferase 1: Q426_09190.
(4) 5'-Phosphoribosyl-N-formylglycinamide => 2-(Formamido)-N1-(5'-phosphoribosyl)acetamidine. ATP + 5'-Phosphoribosyl-N-formylglycinamide + L-Glutamine + H2O <=> ADP + Orthophosphate + 2-(Formamido)-N1-(5'-phosphoribosyl)acetamidine + L-Glutamate (R04463, EC 6.3.5.3). Catalysed by phosphoribosylformylglycinamidine synthase: Q426_09205.
(5) 2-(Formamido)-N1-(5'-phosphoribosyl)acetamidine => Aminoimidazole ribotide. ATP + 2-(Formamido)-N1-(5'-phosphoribosyl)acetamidine <=> ADP + Orthophosphate + Aminoimidazole ribotide (R04208, EC 6.3.3.1). Catalysed by phosphoribosylformylglycinamidine cyclo-ligase: Q426_09195.
(6) Aminoimidazole ribotide => 5-Carboxyamino-1-(5-phospho-D-ribosyl)imidazole. ATP + Aminoimidazole ribotide + HCO3- <=> ADP + Orthophosphate + 5-Carboxyamino-1-(5-phospho-D-ribosyl)imidazole (R07404, EC 6.3.4.18). Catalysed by 5-(carboxyamino)imidazole ribonucleotide synthase: Q426_09165.
(7) 5-Carboxyamino-1-(5-phospho-D-ribosyl)imidazole <=> 1-(5-Phospho-D-ribosyl)-5-amino-4-imidazolecarboxylate (R07405, EC 5.4.99.18). Catalysed by 5-(carboxyamino)imidazole ribonucleotide mutase: Q426_09170.
(8) 1-(5-Phospho-D-ribosyl)-5-amino-4-imidazolecarboxylate <=> 1-(5'-Phosphoribosyl)-5-amino-4-(N-succinocarboxamide)-imidazole. ATP + 1-(5-Phospho-D-ribosyl)-5-amino-4-imidazolecarboxylate + L-Aspartate <=> ADP + Orthophosphate + 1-(5'-Phosphoribosyl)-5-amino-4-(N-succinocarboxamide)-imidazole (R04591, EC 6.3.2.6). Catalysed by phosphoribosylaminoimidazole-succinocarboxamide synthase: Q426_09210.
(9) 1-(5'-Phosphoribosyl)-5-amino-4-(N-succinocarboxamide)-imidazole <=> 1-(5'-Phosphoribosyl)-5-amino-4-imidazolecarboxamide. 1-(5'-Phosphoribosyl)-5-amino-4-(N-succinocarboxamide)-imidazole <=> Fumarate + 1-(5'-Phosphoribosyl)-5-amino-4-imidazolecarboxamide (R04559, EC 4.3.2.2). Catalysed by adenylosuccinate lyase: Q426_09150.
(10) 1-(5'-Phosphoribosyl)-5-amino-4-imidazolecarboxamide => 1-(5'-Phosphoribosyl)-5-formamido-4-imidazolecarboxamide. 10-Formyltetrahydrofolate + 1-(5'-Phosphoribosyl)-5-amino-4-imidazolecarboxamide <=> Tetrahydrofolate + 1-(5'-Phosphoribosyl)-5-formamido-4-imidazolecarboxamide (R04560, EC 2.1.2.3). Catalysed by phosphoribosylaminoimidazolecarboxamide formyltransferase / IMP cyclohydrolase: purH (Q426_09185).
(11) 1-(5'-Phosphoribosyl)-5-formamido-4-imidazolecarboxamide <=> IMP. IMP + H2O <=> 1-(5'-Phosphoribosyl)-5-formamido-4-imidazolecarboxamide (R01127, EC 3.5.4.10). Catalysed by phosphoribosylaminoimidazolecarboxamide formyltransferase / IMP cyclohydrolase: purH.

Guanine ribonucleotide biosynthesis, IMP => GDP,GTP (module M00050, complete in this genome):
(1) IMP => Xanthosine 5'-phosphate. IMP + NAD+ + H2O <=> Xanthosine 5'-phosphate + NADH + H+ (R01130, EC 1.1.1.205). Catalysed by IMP dehydrogenase: Q426_09485.
(2) Xanthosine 5'-phosphate => GMP. ATP + Xanthosine 5'-phosphate + Ammonia <=> AMP + Diphosphate + GMP (R01230, EC 6.3.5.2). Catalysed by GMP synthase (glutamine-hydrolysing): Q426_04045. Alternatively: ATP + Xanthosine 5'-phosphate + L-Glutamine + H2O <=> AMP + Diphosphate + GMP + L-Glutamate (R01231, EC 6.3.5.2). Catalysed by GMP synthase (glutamine-hydrolysing): Q426_04045.
(3) GMP <=> GDP. ATP + GMP <=> ADP + GDP (R00332, EC 2.7.4.8). Catalysed by guanylate kinase: Q426_01035.
(4) GDP <=> GTP. ATP + GDP <=> ADP + GTP (R00330, EC 2.7.4.6). Catalysed by nucleoside-diphosphate kinase: Q426_03750.

Adenine ribonucleotide biosynthesis, IMP => ADP,ATP (module M00049, complete in this genome):
(1) IMP => N6-(1,2-Dicarboxyethyl)-AMP. GTP + IMP + L-Aspartate <=> GDP + Orthophosphate + N6-(1,2-Dicarboxyethyl)-AMP (R01135, EC 6.3.4.4). Catalysed by adenylosuccinate synthase: Q426_10055.
(2) N6-(1,2-Dicarboxyethyl)-AMP => AMP. N6-(1,2-Dicarboxyethyl)-AMP <=> Fumarate + AMP (R01083, EC 4.3.2.2). Catalysed by adenylosuccinate lyase: Q426_09150.
(3) AMP <=> ADP. ATP + AMP <=> 2 ADP (R00127, EC 2.7.4.3). Catalysed by adenylate kinase: Q426_08960.
(4) ADP <=> ATP. ATP + NDP <=> ADP + Nucleoside triphosphate (R00331, EC 2.7.4.6). Catalysed by nucleoside-diphosphate kinase: Q426_03750.

Deoxyribonucleotide biosynthesis, ADP/GDP/CDP/UDP => dATP/dGTP/dCTP/dUTP (module M00053, complete in this genome):
(1) ADP => dADP. dADP + Thioredoxin disulfide + H2O <=> Thioredoxin + ADP (R02017, EC 1.17.4.1). Catalysed by ribonucleoside-diphosphate reductase alpha chain: Q426_05345, Q426_06650; ribonucleoside-diphosphate reductase beta chain: Q426_05350, Q426_06660.
(2) dADP <=> dATP. ATP + dADP <=> ADP + dATP (R01137, EC 2.7.4.6). Catalysed by nucleoside-diphosphate kinase: Q426_03750.
(3) New starting compound: GDP => dGDP. dGDP + Thioredoxin disulfide + H2O <=> GDP + Thioredoxin (R02019, EC 1.17.4.1). Catalysed by ribonucleoside-diphosphate reductase alpha chain: Q426_05345, Q426_06650; ribonucleoside-diphosphate reductase beta chain: Q426_05350, Q426_06660.
(4) dGDP <=> dGTP. ATP + dGDP <=> ADP + dGTP (R01857, EC 2.7.4.6). Catalysed by nucleoside-diphosphate kinase: Q426_03750.
(5) New starting compound: CDP => dCDP. dCDP + Thioredoxin disulfide + H2O <=> Thioredoxin + CDP (R02024, EC 1.17.4.1). Catalysed by ribonucleoside-diphosphate reductase alpha chain: Q426_05345, Q426_06650; ribonucleoside-diphosphate reductase beta chain: Q426_05350, Q426_06660.
(6) dCDP => dCTP. ATP + dCDP <=> ADP + dCTP (R02326, EC 2.7.4.6). Catalysed by nucleoside-diphosphate kinase: Q426_03750.
(7) New starting compound: UDP => dUDP. dUDP + Thioredoxin disulfide + H2O <=> Thioredoxin + UDP (R02018, EC 1.17.4.1). Catalysed by ribonucleoside-diphosphate reductase alpha chain: Q426_05345, Q426_06650; ribonucleoside-diphosphate reductase beta chain: Q426_05350, Q426_06660.
(8) dUDP => dUTP. ATP + dUDP <=> ADP + dUTP (R02331, EC 2.7.4.6). Catalysed by nucleoside-diphosphate kinase: Q426_03750.

Adenine ribonucleotide degradation, AMP => Urate (module M00958, partly present):
(1) AMP => IMP. Reaction R00181. No gene is listed for this step.
(2) IMP => Inosine. IMP + H2O <=> Inosine + Orthophosphate (R01126, EC 3.1.3.5). Catalysed by 5'-nucleotidase: Q426_03650.
(3) From the substrate of step 1: AMP => Adenosine. AMP + H2O <=> Adenosine + Orthophosphate (R00183, EC 3.1.3.5). Catalysed by 5'-nucleotidase: Q426_03650.
(4) Adenosine => Inosine. Adenosine + H2O <=> Inosine + Ammonia (R01560, EC 3.5.4.4). Catalysed by adenosine deaminase: Q426_05405.
(5) Inosine <=> Hypoxanthine. Inosine + Orthophosphate <=> Hypoxanthine + alpha-D-Ribose 1-phosphate (R01863, EC 2.4.2.1). Catalysed by purine-nucleoside phosphorylase: Q426_03250.
(6) Hypoxanthine => Xanthine. Reaction R01768 or R01769. No gene is listed for this step.
(7) Xanthine => Urate. Reaction R02103 or R02107. No gene is listed for this step.

Guanine ribonucleotide degradation, GMP => Urate (module M00959, partly present):
(1) GMP => Guanosine. GMP + H2O <=> Guanosine + Orthophosphate (R01227, EC 3.1.3.5). Catalysed by 5'-nucleotidase: Q426_03650.
(2) Guanosine <=> Guanine. Guanosine + Orthophosphate <=> Guanine + alpha-D-Ribose 1-phosphate (R02147, EC 2.4.2.1). Catalysed by purine-nucleoside phosphorylase: Q426_03250.
(3) Guanine => Xanthine. Reaction R01676. No gene is listed for this step.
(4) Xanthine => Urate. Reaction R02103 or R02107. No gene is listed for this step.

Further reactions:
* D-Ribose 5-phosphate => 5-Phospho-alpha-D-ribose 1-diphosphate. ATP + D-Ribose 5-phosphate <=> AMP + 5-Phospho-alpha-D-ribose 1-diphosphate (R01049, EC 2.7.6.1). Catalysed by ribose-phosphate pyrophosphokinase: Q426_03870, Q426_09230.
* 1-(5'-Phosphoribosyl)-5-amino-4-imidazolecarboxamide <=> 5-Amino-4-imidazolecarboxyamide. 1-(5'-Phosphoribosyl)-5-amino-4-imidazolecarboxamide + Diphosphate <=> 5-Amino-4-imidazolecarboxyamide + 5-Phospho-alpha-D-ribose 1-diphosphate (R04378, EC 2.4.2.7). Catalysed by adenine phosphoribosyltransferase: Q426_02910.
* Hypoxanthine => IMP. IMP + Diphosphate <=> Hypoxanthine + 5-Phospho-alpha-D-ribose 1-diphosphate (R01132, EC 2.4.2.8). Catalysed by hypoxanthine phosphoribosyltransferase: Q426_09365.
* Adenine <=> Deoxyadenosine. Deoxyadenosine + Orthophosphate <=> Adenine + 2-Deoxy-D-ribose 1-phosphate (R02557, EC 2.4.2.1). Catalysed by purine-nucleoside phosphorylase: Q426_03250.
* dAMP <=> dADP. ATP + dAMP <=> ADP + dADP (R01547, EC 2.7.4.3). Catalysed by adenylate kinase: Q426_08960.
* dAMP <=> Deoxyadenosine. dAMP + H2O <=> Deoxyadenosine + Orthophosphate (R02088, EC 3.1.3.5). Catalysed by 5'-nucleotidase: Q426_03650.
* Deoxyadenosine => Deoxyinosine. Deoxyadenosine + H2O <=> Deoxyinosine + Ammonia (R02556, EC 3.5.4.4). Catalysed by adenosine deaminase: Q426_05405.
* Deoxyinosine <=> Hypoxanthine. Deoxyinosine + Orthophosphate <=> Hypoxanthine + 2-Deoxy-D-ribose 1-phosphate (R02748, EC 2.4.2.1). Catalysed by purine-nucleoside phosphorylase: Q426_03250.
* AMP <=> Adenine. AMP + Diphosphate <=> Adenine + 5-Phospho-alpha-D-ribose 1-diphosphate (R00190, EC 2.4.2.7). Catalysed by adenine phosphoribosyltransferase: Q426_02910.
* Adenosine <=> Adenine. Adenosine + Orthophosphate <=> Adenine + alpha-D-Ribose 1-phosphate (R01561, EC 2.4.2.1). Catalysed by purine-nucleoside phosphorylase: Q426_03250.
* Xanthine => Xanthosine 5'-phosphate. Xanthosine 5'-phosphate + Diphosphate <=> Xanthine + 5-Phospho-alpha-D-ribose 1-diphosphate (R02142, EC 2.4.2.22, 2.4.2.8). Catalysed by hypoxanthine phosphoribosyltransferase: Q426_09365; xanthine phosphoribosyltransferase: Q426_03925.
* Xanthosine 5'-phosphate => Xanthosine. Xanthosine 5'-phosphate + H2O <=> Xanthosine + Orthophosphate (R02719, EC 3.1.3.5). Catalysed by 5'-nucleotidase: Q426_03650.
* Xanthosine <=> Xanthine. Xanthosine + Orthophosphate <=> Xanthine + alpha-D-Ribose 1-phosphate (R02297, EC 2.4.2.1). Catalysed by purine-nucleoside phosphorylase: Q426_03250.
* Carbamoyl phosphate => HCO3- + Ammonia. ATP + Ammonia + HCO3- <=> ADP + Carbamoyl phosphate + H2O (R00150, EC 2.7.2.2). Catalysed by carbamate kinase: Q426_06415.
* ATP => dATP. ATP + Formate <=> dATP + CO2 + H2O (R11634, EC 1.1.98.6). Catalysed by ribonucleoside-triphosphate reductase (formate): Q426_09880.
* GMP => IMP. IMP + Ammonia + NADP+ <=> GMP + NADPH + H+ (R01134, EC 1.7.1.7). Catalysed by GMP reductase: Q426_03920.
* Guanine => GMP. GMP + Diphosphate <=> Guanine + 5-Phospho-alpha-D-ribose 1-diphosphate (R01229, EC 2.4.2.22, 2.4.2.8). Catalysed by hypoxanthine phosphoribosyltransferase: Q426_09365; xanthine phosphoribosyltransferase: Q426_03925.
* dGTP => dGMP. dGTP + H2O <=> dGMP + Diphosphate (R01855, EC 3.6.1.-). Catalysed by XTP/dITP diphosphohydrolase: Q426_00620.
* dGMP <=> Deoxyguanosine. dGMP + H2O <=> Deoxyguanosine + Orthophosphate (R01968, EC 3.1.3.5). Catalysed by 5'-nucleotidase: Q426_03650.
* dGMP <=> dGDP. ATP + dGMP <=> ADP + dGDP (R02090, EC 2.7.4.8). Catalysed by guanylate kinase: Q426_01035.
* N6-Succino-2-amino-2'-deoxyadenylate => dZMP. N6-Succino-2-amino-2'-deoxyadenylate <=> dZMP + Fumarate (R12851, EC 4.3.2.2). Catalysed by adenylosuccinate lyase: Q426_09150.
* dZMP => dZDP. dZMP + ATP <=> dZDP + ADP (R12852, EC 2.7.4.8). Catalysed by guanylate kinase: Q426_01035.
* dZDP => dZTP. dZDP + ATP <=> dZTP + ADP (R12853, EC 2.7.4.6). Catalysed by nucleoside-diphosphate kinase: Q426_03750.
* Deoxyguanosine <=> Guanine. Deoxyguanosine + Orthophosphate <=> Guanine + 2-Deoxy-D-ribose 1-phosphate (R01969, EC 2.4.2.1). Catalysed by purine-nucleoside phosphorylase: Q426_03250.
* GTP => Guanosine 3'-diphosphate 5'-triphosphate. ATP + GTP <=> AMP + Guanosine 3'-diphosphate 5'-triphosphate (R00429, EC 2.7.6.5). Catalysed by GTP diphosphokinase / guanosine-3',5'-bis(diphosphate) 3'-diphosphatase: Q426_10260; GTP pyrophosphokinase: Q426_03880.
* Guanosine 3',5'-bis(diphosphate) <=> GDP. Guanosine 3',5'-bis(diphosphate) + H2O <=> GDP + Diphosphate (R00336, EC 3.1.7.2). Catalysed by GTP diphosphokinase / guanosine-3',5'-bis(diphosphate) 3'-diphosphatase: Q426_10260.
* GTP => dGTP. GTP + Formate <=> dGTP + CO2 + H2O (R11633, EC 1.1.98.6). Catalysed by ribonucleoside-triphosphate reductase (formate): Q426_09880.
* IDP <=> ITP. ATP + IDP <=> ADP + ITP (R00722, EC 2.7.4.6). Catalysed by nucleoside-diphosphate kinase: Q426_03750.
* ITP => IMP. ITP + H2O <=> IMP + Diphosphate (R00720, EC 3.6.1.66). Catalysed by XTP/dITP diphosphohydrolase: Q426_00620.
* ADP-ribose => D-Ribose 5-phosphate. ADP-ribose + H2O <=> AMP + D-Ribose 5-phosphate (R01054, EC 3.6.1.13, 3.6.1.-). Catalysed by ADP-ribose diphosphatase: Q426_01455.
* alpha-D-Ribose 1-phosphate <=> D-Ribose 5-phosphate (R01057, EC 5.4.2.2, 5.4.2.7). Catalysed by phosphoglucomutase: Q426_04460, Q426_06255; phosphopentomutase: Q426_03240.
* XTP => Xanthosine 5'-phosphate. XTP + H2O <=> Xanthosine 5'-phosphate + Diphosphate (R02720, EC 3.6.1.66). Catalysed by XTP/dITP diphosphohydrolase: Q426_00620.
* dIDP <=> dITP. ATP + dIDP <=> ADP + dITP (R03530, EC 2.7.4.6). Catalysed by nucleoside-diphosphate kinase: Q426_03750.
* dITP => 2'-Deoxyinosine 5'-phosphate. dITP + H2O <=> 2'-Deoxyinosine 5'-phosphate + Diphosphate (R03531, EC 3.6.1.66). Catalysed by XTP/dITP diphosphohydrolase: Q426_00620.

Modules complete in this genome:
* De novo purine biosynthesis, PRPP + glutamine => IMP (M00048)
* Adenine ribonucleotide biosynthesis, IMP => ADP,ATP (M00049)
* Guanine ribonucleotide biosynthesis, IMP => GDP,GTP (M00050)
* Deoxyribonucleotide biosynthesis, ADP/GDP/CDP/UDP => dATP/dGTP/dCTP/dUTP (M00053)
* PRPP biosynthesis, ribose-5P => PRPP (M00005)
